Xylene degradation in Rickettsia bellii (strain OSU 85-389)
Subsystem of Path2Models BMID000000140348, a genome-scale metabolic model of Rickettsia bellii (strain OSU 85-389). It holds 1 reaction.
The model assigns no subsystems; reactions are grouped by the KEGG pathway of their KEGG reaction, so a group may be only a fragment of its pathway. Arrows are two-way because the pipeline did not curate directions.

1. acetaldehyde:NAD+ oxidoreductase (CoA-acetylating) (MNXR353_i), EC 1.2.1.10
   H(+) + NADH(2-) + acetyl-CoA(4-) <-> CoA + acetaldehyde + NAD(+)  (intracellular)